Pathway: Toluene degradation - Acidovorax carolinensis P4
KEGG pathway acip00623
Organism: Acidovorax carolinensis P4 (Prokaryotes > Bacteria > Betaproteobacteria > Acidovorax)
Projected from a reference pathway through KEGG orthologs, so not all of it need apply to this organism.
Only part of this genome's gene assignments is listed here.
Class: Metabolism > Xenobiotics biodegradation and metabolism

Reactions
  4-Methylcatechol => 3-Methyl-cis,cis-hexadienedioate. 4-Methylcatechol + Oxygen <=> 3-Methyl-cis,cis-hexadienedioate (R05299, EC 1.13.11.1). Catalysed by catechol 1,2-dioxygenase: CBP36_08350.
